IAI1 (AuReMe/MeneVal): luteolin triglucuronide degradation
Organism: an organism or community that the file does not name
3 reactions and 3 genes.

reaction | equation | compartment | EC | gene rule | PMID
luteolin triglucoronide β-glucuronidase | luteolin 7-O-[β-D-glucosyluronate-(1,2)-β-D-glucosiduronate]-4'-O-β-D-glucosiduronate + H2O → luteolin 7-O-β-D-diglucuronide + β-D-glucuronate | cytosol | - | ECIAI1_1668 | -
luteolin-7-O-diglucuronide peroxidase | 2 luteolin 7-O-β-D-diglucuronide + hydrogen peroxide → 2 a radical of luteolin-7-O-diglucuronide + 2 H2O | cytosol | - | (ECIAI1_4151) or (ECIAI1_2531) | -
luteolin monoglucuronide β-glucuronidase | luteolin 7-O-β-D-glucuronide + H2O → luteolin + β-D-glucuronate + H+ | cytosol | - | ECIAI1_1668 | -